Organism: Prevotella pallens ATCC 700821
Category: Metabolite Pathway / Metabolic
Propagated by homology from SMP0001066

Description
Phospholipids are membrane components in E. coli. The major phospholipids of E. coli are phosphatidylethanolamine, phosphatidylglycerol, and cardiolipin. All phospholipids contain sn-glycerol-3-phosphate esterified with fatty acids at the sn-1 and sn-2 positions. The reaction starts from a glycerone phosphate (dihydroxyacetone phosphate) produced in glycolysis. The glycerone phosphate is transformed into an sn-glycerol 3-phosphate (glycerol 3 phosphate) by NADPH-driven glycerol-3-phosphate dehydrogenase. sn-Glycerol 3-phosphate is transformed to a 1-acyl-sn-glycerol 3-phosphate (lysophosphatidic acid). This can be achieved by an sn-glycerol-3-phosphate acyltransferase that interacts either with a long-chain acyl-CoA or with an acyl-[acp]. The 1-acyl-sn-glycerol 3-phosphate is transformed into a 1,2-diacyl-sn-glycerol 3-phosphate (phosphatidic acid) through a 1-acylglycerol-3-phosphate O-acyltransferase. This compound is then converted into a CPD-diacylglycerol through a CTP phosphatidate cytididyltransferase. CPD-diacylglycerol can be transformed either into an L-1-phosphatidylserine or an L-1-phosphatidylglycerol-phosphate through a phosphatidylserine synthase or a phosphatidylglycerophosphate synthase, respectively. The L-1-phosphatidylserine transforms into L-1-phosphatidylethanolamine through a phosphatidylserine decarboxylase. On the other hand, L-1-phosphatidylglycerol-phosphate gets transformed into an L-1-phosphatidyl-glycerol through a phosphatidylglycerophosphatase. These 2 products combine to produce a cardiolipin and an ethanolamine. The L-1 phosphatidyl-glycerol can also interact with cardiolipin synthase resulting in a glycerol and a cardiolipin.

Reactions among these elements
1. PG(14:0/17:0cycw7) + PG(14:0/19:0cycw7) => Glycerol + CL(14:0/19:0cycw7/14:0/17:0cycw7); catalysed by cardiolipin synthase

Proteins
Glycerol-3-phosphate dehydrogenase; 1-acyl-sn-glycerol-3-phosphate acyltransferase; Phosphatidate cytidylyltransferase; Cardiolipin synthase; Membrane protein; 1,4-Alpha-Glucan branching enzyme; Pyruvate dehydrogenase

Genes in the diagram
gpsA, HMPREF9144_0054, HMPREF9144_2250, cdsA, cls, HMPREF9144_0081, HMPREF9144_2758, HMPREF9144_2269, glgB, cls2

Metabolites
11,12-Methyleneoctadecanoyl-CoA; acyl-[acp] ; a holo-[acyl-carrier protein]; Carbon dioxide; CDP-DG(14:0/17:0cycw7); CDP-DG(14:0/19:0cycw7); CL(14:0/19:0cycw7/14:0/17:0cycw7); Coenzyme A; Cytidine monophosphate; Cytidine triphosphate; Dihydroxyacetone phosphate; Ethanolamine; Glycerol; Glycerol 3-phosphate; Hydrogen Ion; L-Serine; LysoPA(14:0/0:0); NADP; NADPH; PA(14:0/19:0cycw7); PE(14:0/19:0cycw7); PG(14:0/17:0cycw7); PG(14:0/19:0cycw7); PGP(14:0/17:0cycw7); Phosphate; Phosphatidic Acid; Protein; PS(14:0/19:0cycw7); Pyrophosphate; Tetradecanoyl-CoA ; Water

Pathway: Phospholipid Biosynthesis CL(14:0/19:0cycw7/14:0/17:0cycw7) (SMP0630860)